One subsystem of SRR9222191.asm1 (Gibbons-Lab/2021_microbiome_course_data), a genome-scale metabolic model of an organism or community that the file does not name: 10 reactions and 9 genes.
The model file names no subsystems; reactions are grouped by the subsystem or pathway that their identifiers have in BiGG, VMH, KEGG or MetaCyc, so a group may be only a fragment of its pathway.

1. 6-phospho-beta-galactosidase
   H2O + Lactose-6-phosphate ⇌ D-Galactose 6-phosphate + Beta-D-Glucose  (cytosol)
   Genes: k79_132_2

2. ATP D-glucose 6-phosphotransferase
   ATP + Beta-D-Glucose → ADP + Beta D glucose 6 phosphate + H+  (cytosol)
   Genes: k79_139_162

3. Arbutin 6-phosphate glucohydrolase
   Arbutin 6-phosphate + H2O → Beta D glucose 6 phosphate + Hydroquinone  (cytosol)
   Genes: k79_53_7

4. N-acetyl-D-mannosamine kinase
   N-Acetyl-D-mannosamine + ATP → N-Acetyl-D-mannosamine 6-phosphate + ADP + H+  (cytosol)
   Genes: k79_68_101

5. Aldose 1-epimerase, EC 5.1.3.3
   Alpha D-glucose ⇌ D-Glucose  (cytosol)
   Genes: k79_17_49
   MetaNetX MNXR137960

6. Hexokinase (D-glucose:ATP)
   ATP + D-Glucose → ADP + D-Glucose 6-phosphate + H+  (cytosol)
   Genes: k79_139_162

7. Hexokinase (D-fructose:ATP)
   ATP + D-Fructose → ADP + D-Fructose 6-phosphate + H+  (cytosol)
   Genes: k79_40_4

8. Phosphoglycolate phosphatase
   2-Phosphoglycolate + H2O → Glycolate + Phosphate  (cytosol)
   Genes: k79_9_13

9. Ribokinase reversible
   ATP + D-Ribose → ADP + Alpha-D-Ribose 5-phosphate + H+  (cytosol)
   Genes: k79_68_46

10. Tagatose-6-phosphate kinase
   ATP + D-Tagatose 6-phosphate → ADP + D-Tagatose 1,6-biphosphate + H+  (cytosol)
   Genes: k79_132_38

Subsystem: Carbohydrate Metabolism